Pathway: Glycolysis / Gluconeogenesis - Mycoplasmopsis canis LV
KEGG pathway mcas00010
Organism: Mycoplasmopsis canis LV (Prokaryotes > Bacteria > Mycoplasmatota > Mycoplasmopsis)
Derived from the reference map by orthology, which does not show that the pathway is active here.
Class: Metabolism > Carbohydrate metabolism

Glycolysis (Embden-Meyerhof pathway), glucose => pyruvate (module M00001, complete in this genome)
1) alpha-D-Glucose => alpha-D-Glucose 6-phosphate. ATP + alpha-D-Glucose <=> ADP + alpha-D-Glucose 6-phosphate (R01786, EC 2.7.1.2). Catalysed by glucokinase: AAW50_02605.
2) alpha-D-Glucose 6-phosphate <=> D-Fructose 6-phosphate (R13199, EC 5.3.1.9). Catalysed by glucose-6-phosphate isomerase: AAW50_00225, AAW50_00790.
3) D-Fructose 6-phosphate => D-Fructose 1,6-bisphosphate. ATP + D-Fructose 6-phosphate <=> ADP + D-Fructose 1,6-bisphosphate (R00756, EC 2.7.1.11). Catalysed by 6-phosphofructokinase 1: AAW50_00205.
4) D-Fructose 1,6-bisphosphate <=> Glycerone phosphate + D-Glyceraldehyde 3-phosphate (R01068, EC 4.1.2.13). Catalysed by fructose-bisphosphate aldolase, class II: AAW50_02045.
5) Glycerone phosphate <=> D-Glyceraldehyde 3-phosphate. D-Glyceraldehyde 3-phosphate <=> Glycerone phosphate (R01015, EC 5.3.1.1). Catalysed by triosephosphate isomerase (TIM): AAW50_00280.
6) D-Glyceraldehyde 3-phosphate <=> 3-Phospho-D-glyceroyl phosphate. D-Glyceraldehyde 3-phosphate + Orthophosphate + NAD+ <=> 3-Phospho-D-glyceroyl phosphate + NADH + H+ (R01061, EC 1.2.1.12). Catalysed by glyceraldehyde 3-phosphate dehydrogenase (phosphorylating): AAW50_00555.
7) 3-Phospho-D-glyceroyl phosphate <=> 3-Phospho-D-glycerate. ATP + 3-Phospho-D-glycerate <=> ADP + 3-Phospho-D-glyceroyl phosphate (R01512, EC 2.7.2.3). Catalysed by phosphoglycerate kinase: AAW50_00500.
8) 3-Phospho-D-glycerate <=> 2-Phospho-D-glycerate. 2-Phospho-D-glycerate <=> 3-Phospho-D-glycerate (R01518, EC 5.4.2.12). Catalysed by 2,3-bisphosphoglycerate-independent phosphoglycerate mutase: AAW50_01280.
9) 2-Phospho-D-glycerate <=> Phosphoenolpyruvate. 2-Phospho-D-glycerate <=> Phosphoenolpyruvate + H2O (R00658, EC 4.2.1.11). Catalysed by enolase 1/2/3: AAW50_00145.
10) Phosphoenolpyruvate => Pyruvate. ATP + Pyruvate <=> ADP + Phosphoenolpyruvate (R00200, EC 2.7.1.40). Catalysed by pyruvate kinase: AAW50_03135.

Further reactions
Enzyme N6-(dihydrolipoyl)lysine <=> Enzyme N6-(lipoyl)lysine. Enzyme N6-(dihydrolipoyl)lysine + NAD+ <=> Enzyme N6-(lipoyl)lysine + NADH + H+ (R07618, EC 1.8.1.4). Catalysed by dihydrolipoyl dehydrogenase: AAW50_01890.
beta-D-Glucose => beta-D-Glucose 6-phosphate. ATP + beta-D-Glucose <=> ADP + beta-D-Glucose 6-phosphate (R01600, EC 2.7.1.2). Catalysed by glucokinase: AAW50_02605.
alpha-D-Glucose 6-phosphate <=> beta-D-Glucose 6-phosphate (R02739, EC 5.3.1.9). Catalysed by glucose-6-phosphate isomerase: AAW50_00225, AAW50_00790.
alpha-D-Glucose 6-phosphate <=> beta-D-Fructose 6-phosphate (R02740, EC 5.3.1.9). Catalysed by glucose-6-phosphate isomerase: AAW50_00225, AAW50_00790.
Acetaldehyde <=> Acetate. Acetaldehyde + NAD+ + H2O <=> Acetate + NADH + H+ (R00710, EC 1.2.1.3). Catalysed by aldehyde dehydrogenase (NAD+): AAW50_02500.
D-Glucose => alpha-D-Glucose 6-phosphate. Protein N(pi)-phospho-L-histidine + D-Glucose <=> Protein histidine + alpha-D-Glucose 6-phosphate (R02738, EC 2.7.1.199). Catalysed by sugar PTS system EIIA component: AAW50_02330.
Salicin => Salicin 6-phosphate. Protein N(pi)-phospho-L-histidine + Salicin <=> Protein histidine + Salicin 6-phosphate (R04394, EC 2.7.1.-). Catalysed by sugar PTS system EIIA component: AAW50_02330.
Arbutin => Arbutin 6-phosphate. Protein N(pi)-phospho-L-histidine + Arbutin <=> Protein histidine + Arbutin 6-phosphate (R05132, EC 2.7.1.-). Catalysed by sugar PTS system EIIA component: AAW50_02330.

Modules complete in this genome
Glycolysis, core module involving three-carbon compounds (M00002)
Glycolysis (Embden-Meyerhof pathway), glucose => pyruvate (M00001)
